One subsystem of AGORA2 Enterococcus faecalis E1Sol, a genome-scale metabolic model of Enterococcus faecalis E1Sol, version 2.01: 9 reactions and 15 genes.

1. 2-Hydroxybutyrate:NAD+ Oxidoreductase, EC 1.1.1.27
   2-Hydroxybutyrate + NAD+ <-> 2-Oxobutanoate + H+ + NADH  (cytosol)
   Genes: EFJG_RS12725 or EFJG_RS09420 or WP_002356251.1 or WP_002358635.1

2. 2-Oxobutanoate formate lyase, EC 2.3.1.54
   2-Oxobutanoate + CoA -> Formate + Propanoyl-CoA  (cytosol)
   Genes: EFJG_RS17555

3. Phosphate acetyltransferase, EC 2.3.1.8
   phosphate + Propanoyl-CoA -> CoA + Propanoyl phosphate  (cytosol)
   Genes: WP_002355836.1 or EFJG_RS10980

4. Propionate kinase, EC 2.7.2.1
   ADP + Propanoyl phosphate <-> ATP + Propionate  (cytosol)
   Genes: EFJG_RS16035 or WP_002374520.1

5. S 2 Methyl 3 oxopropanoyl CoA pyruvate carboxyltransferase
   (S)-methylmalonyl-CoA(5-) + Pyruvate <-> Oxaloacetate + Propanoyl-CoA  (cytosol)
   Genes: EFJG_RS17065 or WP_002357411.1

6. Malonyl CoA pyruvate carboxytransferase
   Malonyl-CoA + Pyruvate <-> Acetyl-CoA + Oxaloacetate  (cytosol)
   Genes: EFJG_RS17065 or WP_002357411.1

7. Acetoacetyl Coenzyme A:Acetate Coa-Transferase, EC 6.2.1.16
   Acetoacetate + ATP + CoA -> Acetoacetyl-CoA + AMP + Diphosphate  (cytosol)
   Genes: unknown gene and EFJG_RS09235

8. ATP:branched-chain-fatty-acid 1-phosphotransferase
   ATP + H+ + Isobutyrate, 2-Methylpropanoate <-> 2-Methylpropanoyl phosphate + ADP  (cytosol)
   Genes: WP_025186936.1

9. 3-Oxopropanoate:NADP+ oxidoreductase (decarboxylating, CoA-acetylating)
   CoA + 3-oxopropanoate + NADP+ <-> H+ + Malonyl-CoA + NADPH  (cytosol)
   Genes: WP_002375149.1 or EFJG_RS19340

Genes: EFJG_RS12725, EFJG_RS09420, WP_002356251.1, WP_002358635.1, EFJG_RS09235, WP_025186936.1, EFJG_RS17065, WP_002357411.1, WP_002375149.1, EFJG_RS19340, EFJG_RS17555, EFJG_RS16035, WP_002374520.1, WP_002355836.1, EFJG_RS10980

Subsystem: Propanoate metabolism